Glycine, serine and threonine metabolism in Acetobacter aceti
Subsystem of a_aceti (swaldherr/dfba-microbedesign-leuven2023), a genome-scale metabolic model of Acetobacter aceti. It holds 26 reactions and 92 genes.
The model file names no subsystems; reactions are grouped by the subsystem or pathway that their identifiers have in BiGG, VMH, KEGG or MetaCyc, so a group may be only a fragment of its pathway.

- ATP + L-Aspartate <=> ADP + 4-Phospho-L-aspartate in the cytosol. ATP:L-aspartate 4-phosphotransferase (EC 2.7.2.4), encoded by fig|435.5.peg.1211 or A0U92_05280.
- NADPH + H+ + 4-Phospho-L-aspartate => NADP + Phosphate + L-Aspartate4-semialdehyde in the cytosol. L-Aspartate-4-semialdehyde:NADP+ oxidoreductase (phosphorylating) (EC 1.2.1.11), encoded by fig|435.5.peg.3040 or A0U92_13405.
- NAD + L-Homoserine <=> NADH + H+ + L-Aspartate4-semialdehyde in the cytosol. L-Homoserine:NAD+ oxidoreductase (EC 1.1.1.3), encoded by fig|435.5.peg.2422 or A0U92_10665 or fig|435.5.peg.1770 or A0U92_07680.
- NADP + L-Homoserine <=> NADPH + H+ + L-Aspartate4-semialdehyde in the cytosol. L-Homoserine:NADP+ oxidoreductase (EC 1.1.1.3), encoded by fig|435.5.peg.2422 or A0U92_10665 or fig|435.5.peg.1770 or A0U92_07680.
- ATP + Glycerate => ADP + H+ + 3-Phosphoglycerate in the cytosol. ATP:(R)-glycerate 3-phosphotransferase (EC 2.7.1.31), encoded by fig|435.5.peg.2052 or A0U92_08985.
- NAD + 3-Phosphoglycerate <=> NADH + H+ + 3-Phosphonooxypyruvate in the cytosol. 3-Phospho-D-glycerate:NAD+ 2-oxidoreductase (EC 1.1.1.95), encoded by fig|435.5.peg.737 or A0U92_03200 or fig|435.5.peg.1577 or A0U92_06845 or fig|435.5.peg.1694 or A0U92_07355 or fig|435.5.peg.2593 or A0U92_11415 or fig|435.5.peg.3357 or A0U92_14745 or fig|435.5.peg.2700 or A0U92_11885.
- 2-Oxoglutarate + phosphoserine <=> L-Glutamate + 3-Phosphonooxypyruvate in the cytosol. 3-Phosphoserine:2-oxoglutarate aminotransferase (EC 2.6.1.52), encoded by fig|435.5.peg.1849 or A0U92_08050.
- H2O + O2 + Sarcosine => H2O2 + Glycine + Formaldehyde in the cytosol. Sarcosine:oxygen oxidoreductase (demethylating) (EC 1.5.3.1), encoded by ((fig|435.5.peg.560 or A0U92_02400 or fig|435.5.peg.1027 or A0U92_04470) and (fig|435.5.peg.562 or A0U92_02410 or fig|435.5.peg.574 or A0U92_02470 or fig|435.5.peg.1029 or A0U92_04480 or fig|435.5.peg.3229 or A0U92_14195)) or fig|435.5.peg.1030 or A0U92_04485 or fig|435.5.peg.563 or A0U92_02415 or fig|435.5.peg.561 or A0U92_02405 or fig|435.5.peg.1028 or A0U92_04475.
- H2O + Glycine + 5-10-Methylenetetrahydrofolate <=> L-Serine + Tetrahydrofolate in the cytosol. 5,10-Methylenetetrahydrofolate:glycine hydroxymethyltransferase (EC 2.1.2.1), encoded by fig|435.5.peg.3107 or A0U92_13705 or fig|435.5.peg.1050 or A0U92_04580.
- L-Serine => NH3 + Pyruvate in the cytosol. L-serine ammonia-lyase (EC 4.2.1.13, 4.3.1.17, 4.3.1.19), encoded by fig|435.5.peg.2306 or A0U92_10155 or fig|435.5.peg.1031 or A0U92_04490.
- Pyruvate + L-Serine <=> L-Alanine + Hydroxypyruvate in the cytosol. L-Serine:pyruvate aminotransferase (EC 2.6.1.51), encoded by fig|435.5.peg.2458 or A0U92_10800.
- L-Serine + Indoleglycerol phosphate => H2O + L-Tryptophan + Glyceraldehyde3-phosphate in the cytosol. L-serine hydro-lyase [adding 1-C-(indol-3-yl)glycerol 3-phosphate; L-tryptophan and glyceraldehyde-3-phosphate-forming] (EC 4.2.1.20), encoded by (fig|435.5.peg.237 or A0U92_01010) and (fig|435.5.peg.236 or A0U92_01005).
- L-Serine + Homocysteine => H2O + (2R)-2-azaniumyl-4-{[(2R)-2-azaniumyl-2-carboxylatoethyl]sulfanyl}butanoate in the cytosol. L-serine hydro-lyase (adding homocysteine; L-cystathionine-forming) (EC 4.2.1.22), no gene assigned.
- Tetrahydrofolate + S-Aminomethyldihydrolipoylprotein => NH3 + 5-10-Methylenetetrahydrofolate + Dihydrolipolprotein in the cytosol. S-aminomethyldihydrolipoylprotein:(6S)-tetrahydrofolate aminomethyltransferase (ammonia-forming) (EC 2.1.2.10), encoded by (fig|435.5.peg.2816 or A0U92_12400) and (fig|435.5.peg.2815 or A0U92_12395 or fig|435.5.peg.572 or A0U92_02460).
- H2O + O2 + Glycine => NH3 + H2O2 + Glyoxalate in the cytosol. glycine:oxygen oxidoreductase (deaminating) (EC 1.4.3.19, 1.4.3.2, 1.4.3.3), encoded by fig|435.5.peg.2142 or A0U92_09395.
- Glycine + H+ + Lipoylprotein => CO2 + S-Aminomethyldihydrolipoylprotein in the cytosol. glycine:lipoylprotein oxidoreductase (decarboxylating and acceptor-aminomethylating) (EC 1.4.4.2), encoded by fig|435.5.peg.2817 or A0U92_12405.
- Glycine + H+ + Succinyl-CoA => CoA + CO2 + 5-Aminolevulinate in the cytosol. Succinyl-CoA:glycine C-succinyl-transferase(decarboxylating) (EC 2.3.1.37), encoded by fig|435.5.peg.475 or A0U92_02055.
- L-Threonine <=> Glycine + Acetaldehyde in the cytosol. L-threonine acetaldehyde-lyase (glycine-forming) (EC 4.1.2.5), encoded by fig|435.5.peg.16 or A0U92_00080.
- L-Allothreonine <=> Glycine + Acetaldehyde in the cytosol. L-Allothreonine acetaldehyde-lyase (EC 4.1.2.48, 4.1.2.49, 4.1.2.5), encoded by fig|435.5.peg.16 or A0U92_00080.
- ATP + L-Homoserine => ADP + H+ + O-Phospho-L-homoserine in the cytosol. ATP:L-homoserine O-phosphotransferase (EC 2.7.1.39), encoded by fig|435.5.peg.2579 or A0U92_11355.
- H2O + O-Phospho-L-homoserine => Phosphate + L-Threonine in the cytosol. O-phospho-L-homoserine phosphate-lyase (adding water;L-threonine-forming) (EC 4.2.3.1, 4.2.99.2), encoded by fig|435.5.peg.411 or A0U92_01790.
- L-Threonine => NH3 + 2-Oxobutyrate in the cytosol. L-threonine ammonia-lyase (2-oxobutanoate-forming) (EC 4.3.1.19), encoded by fig|435.5.peg.2306 or A0U92_10155.
- H2O + phosphoserine => Phosphate + L-Serine in the cytosol. O-phospho-L-serine phosphohydrolase (EC 3.1.3.3), encoded by fig|435.5.peg.317 or A0U92_01360.
- NAD + Choline <=> NADH + H+ + Betaine aldehyde in the cytosol. choline dehydrogenase (EC 1.1.1.1), encoded by fig|435.5.peg.1340 or A0U92_05840 or fig|435.5.peg.48 or A0U92_00205 or fig|435.5.peg.527 or A0U92_02260 or fig|435.5.peg.1821 or A0U92_07920 or fig|435.5.peg.1053 or A0U92_04595 or fig|435.5.peg.2600 or A0U92_11450.
- H2O + NAD + Betaine aldehyde => NADH + 2 H+ + BET in the cytosol. p-cumic alcohol:NAD+ oxidoreductase (EC 1.2.1.8), encoded by fig|435.5.peg.1054 or A0U92_04600.
- H2O + NADP + Betaine aldehyde => NADPH + 2 H+ + BET in the cytosol. p-Cumic alcohol:NADP+ oxidoreductase (EC 1.2.1.8), encoded by fig|435.5.peg.1054 or A0U92_04600.